Pathway: Metabolic pathways - Streptomyces rapamycinicus (part 3 of 9)
KEGG pathway src01100
Organism: Streptomyces rapamycinicus (Prokaryotes > Bacteria > Actinomycetota > Streptomyces)
Derived from the reference map by orthology, which does not show that the pathway is active here.

Menaquinone biosynthesis, futalosine pathway (module M00930, complete in this genome)
(5) Dehypoxanthine futalosine <=> Cyclic dehypoxanthine futalosine. Dehypoxanthine futalosine + S-Adenosyl-L-methionine <=> Cyclic dehypoxanthine futalosine + 5'-Deoxyadenosine + L-Methionine (R08588, EC 1.21.98.1). Catalysed by cyclic dehypoxanthinyl futalosine synthase: M271_22155.
(6) Cyclic dehypoxanthine futalosine <=> 1,4-Dihydroxy-6-naphthoate. Cyclic dehypoxanthine futalosine <=> 1,4-Dihydroxy-6-naphthoate + Glycerone (R08589, EC 4.1.99.29). Catalysed by 5,8-dihydroxy-2-naphthoate synthase: M271_27995.

Cyclooctatin biosynthesis, dimethylallyl-PP + isopentenyl-PP => cyclooctatin (module M00921, complete in this genome)
(1) Isopentenyl diphosphate <=> Geranylgeranyl diphosphate. Dimethylallyl diphosphate + Isopentenyl diphosphate <=> Diphosphate + Geranyl diphosphate (R01658, EC 2.5.1.1). Catalysed by geranylgeranyl diphosphate synthase, type I: M271_11175, M271_38030, M271_43280, M271_45775, M271_50790. Then: Geranyl diphosphate + Isopentenyl diphosphate <=> Diphosphate + trans,trans-Farnesyl diphosphate (R02003, EC 2.5.1.10). Catalysed by geranylgeranyl diphosphate synthase, type I: M271_11175, M271_38030, M271_43280, M271_45775, M271_50790. Then: trans,trans-Farnesyl diphosphate + Isopentenyl diphosphate <=> Diphosphate + Geranylgeranyl diphosphate (R02061, EC 2.5.1.29). Catalysed by geranylgeranyl diphosphate synthase, type I: M271_11175, M271_38030, M271_43280, M271_45775, M271_50790.
(2) Geranylgeranyl diphosphate <=> Cyclooctat-9-en-7-ol. Geranylgeranyl diphosphate + H2O <=> Cyclooctat-9-en-7-ol + Diphosphate (R10763, EC 4.2.3.146). Catalysed by cyclooctat-9-en-7-ol synthase: M271_43275.
(3) Cyclooctat-9-en-7-ol <=> Cyclooctat-9-ene-5,7-diol. Cyclooctat-9-en-7-ol + Reduced acceptor + Oxygen <=> Cyclooctat-9-ene-5,7-diol + Acceptor + H2O (R12177, EC 1.14.99.61). Catalysed by cyclooctat-9-en-7-ol 5-monooxygenase: M271_43270.
(4) Cyclooctat-9-ene-5,7-diol <=> Cyclooctatin. Cyclooctat-9-ene-5,7-diol + Reduced acceptor + Oxygen <=> Cyclooctatin + Acceptor + H2O (R12178, EC 1.14.99.62). Catalysed by cyclooctatin synthase: M271_43265.

Ornithine-ammonia cycle (module M00978, complete in this genome)
(1) Ammonia <=> L-Glutamine. ATP + L-Glutamate + Ammonia <=> ADP + Orthophosphate + L-Glutamine (R00253, EC 6.3.1.2). Catalysed by glutamine synthetase: M271_06795, M271_11060, M271_35160, M271_35410, M271_42605.
(2) L-Glutamine <=> Carbamoyl phosphate. 2 ATP + L-Glutamine + HCO3- + H2O <=> 2 ADP + Orthophosphate + L-Glutamate + Carbamoyl phosphate (R00575, EC 6.3.5.5). Catalysed by carbamoyl-phosphate synthase large subunit: M271_10200; carbamoyl-phosphate synthase small subunit: M271_10205.
(3) Carbamoyl phosphate <=> L-Citrulline. Carbamoyl phosphate + L-Ornithine <=> Orthophosphate + L-Citrulline (R01398, EC 2.1.3.3). Catalysed by ornithine carbamoyltransferase: M271_14540.
(4) L-Citrulline <=> N-(L-Arginino)succinate. ATP + L-Citrulline + L-Aspartate <=> AMP + Diphosphate + N-(L-Arginino)succinate (R01954, EC 6.3.4.5). Catalysed by argininosuccinate synthase: M271_10695, M271_45170.
(5) N-(L-Arginino)succinate <=> L-Arginine. N-(L-Arginino)succinate <=> Fumarate + L-Arginine (R01086, EC 4.3.2.1). Catalysed by argininosuccinate lyase: M271_00295, M271_10690.
(6) L-Arginine <=> CO2 + Ammonia. L-Arginine + 2 H2O <=> L-Ornithine + CO2 + 2 Ammonia (R13308, EC 3.5.3.27). Catalysed by arginine dihydrolase: M271_05875.

Guanine ribonucleotide biosynthesis, IMP => GDP,GTP (module M00050, complete in this genome)
(1) IMP <=> Xanthosine 5'-phosphate. IMP + NAD+ + H2O <=> Xanthosine 5'-phosphate + NADH + H+ (R01130, EC 1.1.1.205). Catalysed by IMP dehydrogenase: M271_21025, M271_21030.
(2) Xanthosine 5'-phosphate <=> GMP. ATP + Xanthosine 5'-phosphate + Ammonia <=> AMP + Diphosphate + GMP (R01230, EC 6.3.5.2). Catalysed by GMP synthase (glutamine-hydrolysing): guaA (M271_28285). Alternatively: ATP + Xanthosine 5'-phosphate + L-Glutamine + H2O <=> AMP + Diphosphate + GMP + L-Glutamate (R01231, EC 6.3.5.2). Catalysed by GMP synthase (glutamine-hydrolysing): guaA.
(3) GMP <=> GDP. ATP + GMP <=> ADP + GDP (R00332, EC 2.7.4.8). Catalysed by guanylate kinase: M271_10180.
(4) GDP <=> GTP. ATP + GDP <=> ADP + GTP (R00330, EC 2.7.4.6). Catalysed by nucleoside-diphosphate kinase: M271_32195.

Pyrimidine ribonucleotide biosynthesis, UMP => UDP/UTP,CDP/CTP (module M00052, complete in this genome)
(1) UMP <=> UDP. ATP + UMP <=> ADP + UDP (R00158, EC 2.7.4.22). Catalysed by uridylate kinase: M271_15675.
(2) UDP <=> UTP. ATP + UDP <=> ADP + UTP (R00156, EC 2.7.4.6). Catalysed by nucleoside-diphosphate kinase: M271_32195.
(3) UTP <=> CTP. ATP + UTP + Ammonia <=> ADP + Orthophosphate + CTP (R00571, EC 6.3.4.2). Catalysed by CTP synthase: M271_37455. Alternatively: ATP + UTP + L-Glutamine + H2O <=> ADP + Orthophosphate + CTP + L-Glutamate (R00573, EC 6.3.4.2). Catalysed by CTP synthase: M271_37455.
(4) CTP <=> CDP. ATP + CDP <=> ADP + CTP (R00570, EC 2.7.4.6). Catalysed by nucleoside-diphosphate kinase: M271_32195.

Ectoine biosynthesis, aspartate => ectoine (module M00033, complete in this genome)
(1) L-Aspartate <=> 4-Phospho-L-aspartate. Reaction R00480 (M271_26310), as in step 1 of module M00016.
(2) 4-Phospho-L-aspartate <=> L-Aspartate 4-semialdehyde. Reaction R02291 (M271_26315, M271_32000), as in step 2 of module M00016.
(3) L-Aspartate 4-semialdehyde <=> L-2,4-Diaminobutanoate. L-Glutamate + L-Aspartate 4-semialdehyde <=> 2-Oxoglutarate + L-2,4-Diaminobutanoate (R06977, EC 2.6.1.76). Catalysed by diaminobutyrate-2-oxoglutarate transaminase: M271_14980, M271_36940.
(4) L-2,4-Diaminobutanoate <=> N(gamma)-Acetyldiaminobutyrate. L-2,4-Diaminobutanoate + Acetyl-CoA <=> N(gamma)-Acetyldiaminobutyrate + CoA (R06978, EC 2.3.1.178). Catalysed by L-2,4-diaminobutyric acid acetyltransferase: M271_36945.
(5) N(gamma)-Acetyldiaminobutyrate <=> Ectoine. N(gamma)-Acetyldiaminobutyrate <=> H2O + Ectoine (R06979, EC 4.2.1.108). Catalysed by L-ectoine synthase: ectC (M271_36935).

NAD biosynthesis, aspartate => quinolinate => NAD (module M00115, complete in this genome)
(1) L-Aspartate <=> Iminoaspartate. L-Aspartate + Oxygen <=> Iminoaspartate + Hydrogen peroxide (R00481, EC 1.4.3.16). Catalysed by L-aspartate oxidase: M271_27235.
(2) Iminoaspartate <=> Quinolinate. Quinolinate + 2 H2O + Orthophosphate <=> Iminoaspartate + Glycerone phosphate (R04292, EC 2.5.1.72). Catalysed by quinolinate synthase: M271_35555.
(3) Quinolinate <=> Nicotinate D-ribonucleotide. Nicotinate D-ribonucleotide + Diphosphate + CO2 <=> Quinolinate + 5-Phospho-alpha-D-ribose 1-diphosphate (R03348, EC 2.4.2.19). Catalysed by nicotinate-nucleotide pyrophosphorylase (carboxylating): M271_27240.
(4) Nicotinate D-ribonucleotide <=> Deamino-NAD+. ATP + Nicotinate D-ribonucleotide <=> Diphosphate + Deamino-NAD+ (R03005, EC 2.7.7.18). Catalysed by nicotinate-nucleotide adenylyltransferase: M271_32305.
(5) Deamino-NAD+ <=> NAD+. ATP + Deamino-NAD+ + L-Glutamine + H2O <=> AMP + Diphosphate + NAD+ + L-Glutamate (R00257, EC 6.3.5.1). Catalysed by NAD+ synthase (glutamine-hydrolysing): M271_35150.

Coenzyme A biosynthesis, pantothenate => CoA (module M00120, complete in this genome)
(1) Pantothenate <=> D-4'-Phosphopantothenate. ATP + Pantothenate <=> ADP + D-4'-Phosphopantothenate (R03018, EC 2.7.1.33). Catalysed by type I pantothenate kinase: M271_21260; type III pantothenate kinase: M271_27245.
(2) D-4'-Phosphopantothenate <=> (R)-4'-Phosphopantothenoyl-L-cysteine. CTP + D-4'-Phosphopantothenate + L-Cysteine <=> CMP + Diphosphate + (R)-4'-Phosphopantothenoyl-L-cysteine (R04231, EC 6.3.2.5). Catalysed by phosphopantothenoylcysteine decarboxylase / phosphopantothenate---cysteine ligase: M271_10170.
(3) (R)-4'-Phosphopantothenoyl-L-cysteine <=> Pantetheine 4'-phosphate. (R)-4'-Phosphopantothenoyl-L-cysteine <=> Pantetheine 4'-phosphate + CO2 (R03269, EC 4.1.1.36). Catalysed by phosphopantothenoylcysteine decarboxylase / phosphopantothenate---cysteine ligase: M271_10170.
(4) Pantetheine 4'-phosphate <=> Dephospho-CoA. ATP + Pantetheine 4'-phosphate <=> Diphosphate + Dephospho-CoA (R03035, EC 2.7.7.3). Catalysed by pantetheine-phosphate adenylyltransferase: coaD (M271_15910).
(5) Dephospho-CoA <=> CoA. ATP + Dephospho-CoA <=> ADP + CoA (R00130, EC 2.7.1.24). Catalysed by dephospho-CoA kinase: M271_36470.

GABA (gamma-Aminobutyrate) shunt (module M00027, complete in this genome)
(1) L-Glutamate <=> 4-Aminobutanoate. L-Glutamate <=> 4-Aminobutanoate + CO2 (R00261, EC 4.1.1.15). Catalysed by glutamate decarboxylase: M271_27055.
(2) 4-Aminobutanoate <=> Succinate semialdehyde. 4-Aminobutanoate + 2-Oxoglutarate <=> Succinate semialdehyde + L-Glutamate (R01648, EC 2.6.1.19). Catalysed by 4-aminobutyrate aminotransferase: M271_05065, M271_13385; 4-aminobutyrate aminotransferase / (S)-3-amino-2-methylpropionate transaminase / 5-aminovalerate transaminase: M271_15545.
(3) Succinate semialdehyde <=> Succinate. Succinate semialdehyde + NAD+ + H2O <=> Succinate + NADH + H+ (R00713, EC 1.2.1.16). Catalysed by succinate-semialdehyde dehydrogenase / glutarate-semialdehyde dehydrogenase: M271_03735, M271_05060, gabD2, M271_38185, M271_39180. Alternatively: Succinate semialdehyde + NADP+ + H2O <=> Succinate + NADPH + H+ (R00714, EC 1.2.1.16, 1.2.1.79). Catalysed by succinate-semialdehyde dehydrogenase / glutarate-semialdehyde dehydrogenase: M271_03735, M271_05060, gabD2, M271_38185, M271_39180.

Methionine degradation (module M00035, complete in this genome)
(1) L-Methionine <=> S-Adenosyl-L-methionine. Orthophosphate + Diphosphate + S-Adenosyl-L-methionine <=> ATP + L-Methionine + H2O (R00177, EC 2.5.1.6). Catalysed by S-adenosylmethionine synthetase: M271_10165.
(2) S-Adenosyl-L-methionine <=> S-Adenosyl-L-homocysteine. S-Adenosyl-L-methionine + DNA cytosine <=> S-Adenosyl-L-homocysteine + 5-Methylcytosine in DNA (R04858, EC 2.1.1.37). Catalysed by DNA (cytosine-5)-methyltransferase 1: M271_21840, M271_23125, M271_23130, M271_26240, M271_26685, M271_29590.
(3) S-Adenosyl-L-homocysteine <=> L-Homocysteine. S-Adenosyl-L-homocysteine + H2O <=> Adenosine + L-Homocysteine (R00192, EC 3.13.2.1). Catalysed by adenosylhomocysteinase: M271_29550, M271_30970.
(4) L-Serine + L-Homocysteine <=> L-Cystathionine. L-Serine + L-Homocysteine <=> L-Cystathionine + H2O (R01290, EC 4.2.1.22). Catalysed by cystathionine beta-synthase: M271_02840, M271_29250.

Adenine ribonucleotide biosynthesis, IMP => ADP,ATP (module M00049, complete in this genome)
(1) IMP <=> N6-(1,2-Dicarboxyethyl)-AMP. GTP + IMP + L-Aspartate <=> GDP + Orthophosphate + N6-(1,2-Dicarboxyethyl)-AMP (R01135, EC 6.3.4.4). Catalysed by adenylosuccinate synthase: M271_23775.
(2) N6-(1,2-Dicarboxyethyl)-AMP <=> AMP. N6-(1,2-Dicarboxyethyl)-AMP <=> Fumarate + AMP (R01083, EC 4.3.2.2). Catalysed by adenylosuccinate lyase: M271_07895.
(3) AMP <=> ADP. ATP + AMP <=> 2 ADP (R00127, EC 2.7.4.3). Catalysed by adenylate kinase: M271_12100, M271_21375.
(4) ADP <=> ATP. ATP + NDP <=> ADP + Nucleoside triphosphate (R00331, EC 2.7.4.6). Catalysed by nucleoside-diphosphate kinase: M271_32195.

Assimilatory sulfate reduction, sulfate => H2S (module M00176, complete in this genome)
(1) Sulfate <=> Adenylyl sulfate. ATP + Sulfate <=> Diphosphate + Adenylyl sulfate (R00529, EC 2.7.7.4). Catalysed by sulfate adenylyltransferase subunit 1: M271_13875; sulfate adenylyltransferase subunit 2: M271_13870.
(2) Adenylyl sulfate <=> 3'-Phosphoadenylyl sulfate. ATP + Adenylyl sulfate <=> ADP + 3'-Phosphoadenylyl sulfate (R00509, EC 2.7.1.25). Catalysed by adenylylsulfate kinase: M271_13865.
(3) 3'-Phosphoadenylyl sulfate <=> Sulfite. Thioredoxin + 3'-Phosphoadenylyl sulfate <=> Thioredoxin disulfide + Sulfite + Adenosine 3',5'-bisphosphate (R02021, EC 1.8.4.8). Catalysed by phosphoadenosine phosphosulfate reductase: M271_13860.
(4) Sulfite <=> Hydrogen sulfide. Hydrogen sulfide + 6 Oxidized ferredoxin + 3 H2O <=> Sulfite + 6 Reduced ferredoxin + 6 H+ (R00859, EC 1.8.7.1). Catalysed by sulfite reductase (ferredoxin): M271_13850.

Betaine biosynthesis, choline => betaine (module M00555, complete in this genome)
(1) Choline <=> Betaine aldehyde. Choline + Oxygen <=> Betaine aldehyde + Hydrogen peroxide (R01022, EC 1.1.3.17). Catalysed by choline oxidase: M271_11505.
(2) Betaine aldehyde <=> Betaine. Betaine aldehyde + NAD+ + H2O <=> Betaine + NADH + 2 H+ (R02565, EC 1.2.1.8). Catalysed by betaine-aldehyde dehydrogenase: M271_11495, M271_15580, M271_15610, M271_28495, M271_43585, M271_46300. Alternatively: Betaine aldehyde + NADP+ + H2O <=> Betaine + NADPH + 2 H+ (R02566, EC 1.2.1.8). Catalysed by betaine-aldehyde dehydrogenase: M271_11495, M271_15580, M271_15610, M271_28495, M271_43585, M271_46300. Alternatively: Betaine aldehyde + Oxygen + H2O <=> Betaine + Hydrogen peroxide (R08211, EC 1.1.3.17). Catalysed by choline oxidase: M271_11505.

Glycine cleavage system (module M00621, complete in this genome)
(1) Glycine + Lipoylprotein <=> [Protein]-S8-aminomethyldihydrolipoyllysine + CO2 (R03425, EC 1.4.4.2). Catalysed by glycine cleavage system P protein (glycine dehydrogenase): M271_43775.
(2) [Protein]-S8-aminomethyldihydrolipoyllysine + Tetrahydrofolate <=> Dihydrolipoylprotein + 5,10-Methylenetetrahydrofolate + Ammonia (R04125, EC 2.1.2.10). Catalysed by glycine cleavage system T protein (aminomethyltransferase): M271_16390.
(3) Dihydrolipoylprotein <=> Lipoylprotein. Dihydrolipoylprotein + NAD+ <=> Lipoylprotein + NADH + H+ (R03815, EC 1.8.1.4). Catalysed by dihydrolipoyl dehydrogenase: M271_05010, M271_35495.
(4) From the substrate of step 2: Glycine + Tetrahydrofolate <=> Ammonia + 5,10-Methylenetetrahydrofolate. Glycine + Tetrahydrofolate + NAD+ <=> 5,10-Methylenetetrahydrofolate + Ammonia + CO2 + NADH + H+ (R01221, EC 1.4.1.27). Catalysed by glycine cleavage system P protein (glycine dehydrogenase): M271_43775; dihydrolipoyl dehydrogenase: M271_05010, M271_35495; glycine cleavage system T protein (aminomethyltransferase): M271_16390.

Galactose degradation, Leloir pathway, galactose => alpha-D-glucose-1P (module M00632, complete in this genome)
(1) D-Galactose <=> alpha-D-Galactose (R10619, EC 5.1.3.3). Catalysed by aldose 1-epimerase: M271_23850, M271_33285.
(2) alpha-D-Galactose <=> alpha-D-Galactose 1-phosphate. ATP + alpha-D-Galactose <=> ADP + alpha-D-Galactose 1-phosphate (R01092, EC 2.7.1.6). Catalysed by galactokinase: M271_19695.
(3) alpha-D-Galactose 1-phosphate + UDP-glucose <=> UDP-alpha-D-galactose + D-Glucose 1-phosphate. UDP-glucose + alpha-D-Galactose 1-phosphate <=> D-Glucose 1-phosphate + UDP-alpha-D-galactose (R00955, EC 2.7.7.12). Catalysed by UDPglucose--hexose-1-phosphate uridylyltransferase: M271_19705.
(4) UDP-alpha-D-galactose <=> UDP-glucose. UDP-glucose <=> UDP-alpha-D-galactose (R00291, EC 5.1.3.2). Catalysed by UDP-glucose 4-epimerase: M271_06385, M271_11285, M271_19700, M271_22510, M271_32705, M271_39840.

Leucine biosynthesis, 2-oxoisovalerate => 2-oxoisocaproate (module M00432, complete in this genome)
(1) 3-Methyl-2-oxobutanoic acid + Acetyl-CoA <=> alpha-Isopropylmalate. alpha-Isopropylmalate + CoA <=> Acetyl-CoA + 3-Methyl-2-oxobutanoic acid + H2O (R01213, EC 2.3.3.13). Catalysed by 2-isopropylmalate synthase: M271_16100, M271_32515.
(2) alpha-Isopropylmalate => (2R,3S)-3-Isopropylmalate. alpha-Isopropylmalate <=> 2-Isopropylmaleate + H2O (R03968, EC 4.2.1.33). Catalysed by 3-isopropylmalate/(R)-2-methylmalate dehydratase large subunit: M271_15985; 3-isopropylmalate/(R)-2-methylmalate dehydratase small subunit: M271_15980. Then: (2R,3S)-3-Isopropylmalate <=> 2-Isopropylmaleate + H2O (R04001, EC 4.2.1.33). Catalysed by 3-isopropylmalate/(R)-2-methylmalate dehydratase large subunit: M271_15985; 3-isopropylmalate/(R)-2-methylmalate dehydratase small subunit: M271_15980.
(3) (2R,3S)-3-Isopropylmalate <=> 4-Methyl-2-oxopentanoate. (2R,3S)-3-Isopropylmalate + NAD+ <=> (2S)-2-Isopropyl-3-oxosuccinate + NADH + H+ (R04426, EC 1.1.1.85). Catalysed by 3-isopropylmalate dehydrogenase: M271_16110. Then: 4-Methyl-2-oxopentanoate + CO2 <=> (2S)-2-Isopropyl-3-oxosuccinate (R01652). Non-enzymatic.

Lipoic acid biosynthesis, plants and bacteria, octanoyl-ACP => dihydrolipoyl-E2/H (module M00881, complete in this genome)
(1) Octanoyl-[acp] <=> [Lipoyl-carrier protein E2]-N6-octanoyl-L-lysine. Octanoyl-[acp] + Lipoyl-carrier protein E2 <=> [Lipoyl-carrier protein E2]-N6-octanoyl-L-lysine + Acyl-carrier protein (R12427, EC 2.3.1.181). Catalysed by lipoyl(octanoyl) transferase: M271_35435.
(2) [Lipoyl-carrier protein E2]-N6-octanoyl-L-lysine <=> Enzyme N6-(dihydrolipoyl)lysine. [Lipoyl-carrier protein E2]-N6-octanoyl-L-lysine + [Fe-S] cluster scaffold protein carrying a [4Fe-4S]2+ cluster + 2 S-Adenosyl-L-methionine + 2 Reduced [2Fe-2S] ferredoxin + 8 H+ <=> Enzyme N6-(dihydrolipoyl)lysine + [Fe-S] cluster scaffold protein + 2 Hydrogen sulfide + 4 Fe2+ + 2 L-Methionine + 2 5'-Deoxyadenosine + 2 Oxidized [2Fe-2S] ferredoxin (R12423, EC 2.8.1.8). Catalysed by lipoyl synthase: M271_35430.
(3) From the substrate of step 1: Octanoyl-[acp] <=> [Glycine cleavage system H]-N6-octanoyl-L-lysine. Octanoyl-[acp] + Glycine cleavage system H <=> [Glycine cleavage system H]-N6-octanoyl-L-lysine + Acyl-carrier protein (R12428, EC 2.3.1.181). Catalysed by lipoyl(octanoyl) transferase: M271_35435.
(4) [Glycine cleavage system H]-N6-octanoyl-L-lysine <=> Dihydrolipoylprotein. [Glycine cleavage system H]-N6-octanoyl-L-lysine + [Fe-S] cluster scaffold protein carrying a [4Fe-4S]2+ cluster + 2 S-Adenosyl-L-methionine + 2 Reduced [2Fe-2S] ferredoxin + 8 H+ <=> Dihydrolipoylprotein + [Fe-S] cluster scaffold protein + 2 Hydrogen sulfide + 4 Fe2+ + 2 L-Methionine + 2 5'-Deoxyadenosine + 2 Oxidized [2Fe-2S] ferredoxin (R12424, EC 2.8.1.8). Catalysed by lipoyl synthase: M271_35430.

Proline metabolism (module M00972, complete in this genome)
(1) L-Ornithine <=> L-Glutamate 5-semialdehyde. L-Ornithine + 2-Oxoglutarate <=> L-Glutamate 5-semialdehyde + L-Glutamate (R00667, EC 2.6.1.13). Catalysed by ornithine--oxo-acid transaminase: M271_05880, M271_11140, M271_28550.
(2) L-Glutamate 5-semialdehyde <=> (S)-1-Pyrroline-5-carboxylate. L-Glutamate 5-semialdehyde <=> (S)-1-Pyrroline-5-carboxylate + H2O (R03314). Non-enzymatic.
(3) (S)-1-Pyrroline-5-carboxylate <=> L-Proline. L-Proline + NAD+ <=> (S)-1-Pyrroline-5-carboxylate + NADH + H+ (R01248, EC 1.5.1.2). Catalysed by pyrroline-5-carboxylate reductase: M271_22550, M271_24315. Alternatively: L-Proline + NADP+ <=> (S)-1-Pyrroline-5-carboxylate + NADPH + H+ (R01251, EC 1.5.1.2). Catalysed by pyrroline-5-carboxylate reductase: M271_22550, M271_24315.
(4) L-Proline <=> (S)-1-Pyrroline-5-carboxylate. L-Proline + Quinone <=> (S)-1-Pyrroline-5-carboxylate + Hydroquinone (R01253, EC 1.5.5.2). Catalysed by proline dehydrogenase: M271_16135.

Serine biosynthesis, glycerate-3P => serine (module M00020, complete in this genome)
(1) 3-Phospho-D-glycerate <=> 3-Phosphonooxypyruvate. 3-Phospho-D-glycerate + NAD+ <=> 3-Phosphonooxypyruvate + NADH + H+ (R01513, EC 1.1.1.95). Catalysed by D-3-phosphoglycerate dehydrogenase / 2-oxoglutarate reductase: M271_16170, M271_41665, M271_42450.
(2) 3-Phosphonooxypyruvate <=> O-Phospho-L-serine. O-Phospho-L-serine + 2-Oxoglutarate <=> 3-Phosphonooxypyruvate + L-Glutamate (R04173, EC 2.6.1.52). Catalysed by phosphoserine aminotransferase: M271_28070.
(3) O-Phospho-L-serine <=> L-Serine. O-Phospho-L-serine + H2O <=> L-Serine + Orthophosphate (R00582, EC 3.1.3.3). Catalysed by phosphoserine phosphatase: M271_25355, M271_37270.

Proline biosynthesis, glutamate => proline (module M00015, complete in this genome)
(1) L-Glutamate <=> L-Glutamyl 5-phosphate. ATP + L-Glutamate <=> ADP + L-Glutamyl 5-phosphate (R00239, EC 2.7.2.11). Catalysed by glutamate 5-kinase: M271_32260.
(2) L-Glutamyl 5-phosphate <=> L-Glutamate 5-semialdehyde. L-Glutamate 5-semialdehyde + Orthophosphate + NADP+ <=> L-Glutamyl 5-phosphate + NADPH + H+ (R03313, EC 1.2.1.41). Catalysed by glutamate-5-semialdehyde dehydrogenase: M271_32270.
(3) L-Glutamate 5-semialdehyde <=> (S)-1-Pyrroline-5-carboxylate. L-Glutamate 5-semialdehyde <=> (S)-1-Pyrroline-5-carboxylate + H2O (R03314). Non-enzymatic.
(4) (S)-1-Pyrroline-5-carboxylate <=> L-Proline. Reaction R01251 (M271_22550, M271_24315), as in step 3 of module M00972.

Pyruvate oxidation, pyruvate => acetyl-CoA (module M00307, complete in this genome)
(1) Pyruvate + Thiamin diphosphate => 2-(alpha-Hydroxyethyl)thiamine diphosphate. Pyruvate + Thiamin diphosphate <=> 2-(alpha-Hydroxyethyl)thiamine diphosphate + CO2 (R00014, EC 1.2.4.1, 2.2.1.6). Catalysed by pyruvate dehydrogenase E1 component: M271_03070, M271_12105, M271_33445, M271_35475; acetolactate synthase I/II/III large subunit: M271_03275, M271_11680, M271_12410, M271_15630, M271_16185, M271_18580; acetolactate synthase I/III small subunit: M271_16180, M271_48585.
(2) 2-(alpha-Hydroxyethyl)thiamine diphosphate + Enzyme N6-(lipoyl)lysine <=> [Dihydrolipoyllysine-residue acetyltransferase] S-acetyldihydrolipoyllysine + Thiamin diphosphate (R03270, EC 1.2.4.1). Catalysed by pyruvate dehydrogenase E1 component: M271_03070, M271_12105, M271_33445, M271_35475.
(3) [Dihydrolipoyllysine-residue acetyltransferase] S-acetyldihydrolipoyllysine => Acetyl-CoA + Enzyme N6-(dihydrolipoyl)lysine. Acetyl-CoA + Enzyme N6-(dihydrolipoyl)lysine <=> CoA + [Dihydrolipoyllysine-residue acetyltransferase] S-acetyldihydrolipoyllysine (R02569, EC 2.3.1.12). Catalysed by pyruvate dehydrogenase E2 component (dihydrolipoyllysine-residue acetyltransferase): M271_35485.
Alternative to steps 1-3: Pyruvate <=> Acetyl-CoA. Pyruvate + CoA + NAD+ <=> Acetyl-CoA + CO2 + NADH + H+ (R00209, EC 1.2.1.104). Catalysed by pyruvate dehydrogenase E1 component: M271_03070, M271_12105, M271_33445, M271_35475; dihydrolipoyl dehydrogenase: M271_05010, M271_35495; pyruvate dehydrogenase E2 component (dihydrolipoyllysine-residue acetyltransferase): M271_35485. Alternatively: 2 Reduced ferredoxin + Acetyl-CoA + CO2 + 2 H+ <=> 2 Oxidized ferredoxin + Pyruvate + CoA (R01196, EC 1.2.7.11). Catalysed by 2-oxoglutarate/2-oxoacid ferredoxin oxidoreductase subunit alpha: M271_21985; 2-oxoglutarate/2-oxoacid ferredoxin oxidoreductase subunit beta: M271_21990.
(4) Enzyme N6-(dihydrolipoyl)lysine <=> Enzyme N6-(lipoyl)lysine. Reaction R07618 (M271_05010, M271_35495), as in step 6 of module M00009.

Phosphatidylcholine (PC) biosynthesis, PE => PC (module M00091, complete in this genome)
(1) Phosphatidylethanolamine <=> Phosphatidyl-N-methylethanolamine. S-Adenosyl-L-methionine + Phosphatidylethanolamine <=> S-Adenosyl-L-homocysteine + Phosphatidyl-N-methylethanolamine (R02056, EC 2.1.1.17). Catalysed by phosphatidylethanolamine/phosphatidyl-N-methylethanolamine N-methyltransferase: M271_32625.
(2) Phosphatidyl-N-methylethanolamine <=> Phosphatidyl-N-dimethylethanolamine. S-Adenosyl-L-methionine + Phosphatidyl-N-methylethanolamine <=> S-Adenosyl-L-homocysteine + Phosphatidyl-N-dimethylethanolamine (R03424, EC 2.1.1.71). Catalysed by phosphatidylethanolamine/phosphatidyl-N-methylethanolamine N-methyltransferase: M271_32625.
(3) Phosphatidyl-N-dimethylethanolamine <=> Phosphatidylcholine. S-Adenosyl-L-methionine + Phosphatidyl-N-dimethylethanolamine <=> S-Adenosyl-L-homocysteine + Phosphatidylcholine (R01320, EC 2.1.1.71). Catalysed by phosphatidylethanolamine/phosphatidyl-N-methylethanolamine N-methyltransferase: M271_32625.

Phosphatidylethanolamine (PE) biosynthesis, PA => PS => PE (module M00093, complete in this genome)
(1) Phosphatidate <=> CDP-diacylglycerol. CTP + Phosphatidate <=> Diphosphate + CDP-diacylglycerol (R01799, EC 2.7.7.41). Catalysed by phosphatidate cytidylyltransferase: M271_15665, M271_26280.
(2) CDP-diacylglycerol <=> Phosphatidylserine. CDP-diacylglycerol + L-Serine <=> CMP + Phosphatidylserine (R01800, EC 2.7.8.8). Catalysed by CDP-diacylglycerol---serine O-phosphatidyltransferase: M271_13285.
(3) Phosphatidylserine <=> Phosphatidylethanolamine. Phosphatidylserine <=> Phosphatidylethanolamine + CO2 (R02055, EC 4.1.1.65). Catalysed by phosphatidylserine decarboxylase: M271_13280.

GDP-Man biosynthesis, Fru-6P => GDP-Man (module M01000, complete in this genome)
(1) D-Fructose 6-phosphate <=> D-Mannose 6-phosphate. D-Mannose 6-phosphate <=> D-Fructose 6-phosphate (R00772, EC 5.3.1.8). Catalysed by mannose-6-phosphate isomerase: M271_29540, M271_47615.
(2) D-Mannose 6-phosphate <=> D-Mannose 1-phosphate (R01818, EC 5.4.2.8). Catalysed by phosphomannomutase: M271_28975, manB (M271_29525); mannose-1-phosphate guanylyltransferase / phosphomannomutase: M271_43725.
(3) D-Mannose 1-phosphate <=> GDP-mannose. GTP + D-Mannose 1-phosphate <=> Diphosphate + GDP-mannose (R00885, EC 2.7.7.13). Catalysed by mannose-1-phosphate guanylyltransferase: M271_29465; mannose-1-phosphate guanylyltransferase / phosphomannomutase: M271_43725.

Glutathione biosynthesis, glutamate => glutathione (module M00118, complete in this genome)
(1) L-Glutamate <=> gamma-L-Glutamyl-L-cysteine. ATP + L-Glutamate + L-Cysteine <=> ADP + Orthophosphate + gamma-L-Glutamyl-L-cysteine (R00894, EC 6.3.2.2). Catalysed by glutamate---cysteine ligase: M271_04960.
(2) gamma-L-Glutamyl-L-cysteine <=> Glutathione. ATP + gamma-L-Glutamyl-L-cysteine + Glycine <=> ADP + Orthophosphate + Glutathione (R00497, EC 6.3.2.3). Catalysed by glutathione synthase: M271_13130.

Phosphate acetyltransferase-acetate kinase pathway, acetyl-CoA => acetate (module M00579, complete in this genome)
(1) Acetyl-CoA <=> Acetyl phosphate. Acetyl-CoA + Orthophosphate <=> CoA + Acetyl phosphate (R00230, EC 2.3.1.8). Catalysed by phosphate acetyltransferase: M271_16845.
(2) Acetyl phosphate <=> Acetate. ATP + Acetate <=> ADP + Acetyl phosphate (R00315, EC 2.7.2.1). Catalysed by acetate kinase: M271_16850.

Reductive citrate cycle (Arnon-Buchanan cycle) (module M00173, partly present)
(1) Acetyl-CoA <=> Pyruvate. Reaction R01196 (M271_21985, M271_21990), as in the alternative to steps 1-3 of module M00307.
(2) Pyruvate <=> Phosphoenolpyruvate. ATP + Pyruvate + Orthophosphate <=> AMP + Phosphoenolpyruvate + Diphosphate (R00206, EC 2.7.9.1). Catalysed by pyruvate, orthophosphate dikinase: M271_32845.
(3) Phosphoenolpyruvate <=> Oxaloacetate. Orthophosphate + Oxaloacetate <=> H2O + Phosphoenolpyruvate + CO2 (R00345, EC 4.1.1.31). Catalysed by phosphoenolpyruvate carboxylase: M271_19645.
Alternative to steps 2-3: Pyruvate <=> Oxaloacetate. ATP + Pyruvate + HCO3- <=> ADP + Orthophosphate + Oxaloacetate (R00344, EC 6.4.1.1). Catalysed by pyruvate carboxylase: M271_46960.
(4) Oxaloacetate <=> (S)-Malate. Reaction R00342 (M271_28465), as in step 10 of module M00009.
(5) (S)-Malate <=> Fumarate. Reaction R01082 (M271_18720, M271_13095, M271_13090, M271_18735, M271_47430), as in step 9 of module M00009.
(6) Fumarate <=> Succinate. Reaction R02164 (M271_18460, M271_28615, sdhA, M271_18465, M271_28610, M271_45395, M271_28625, M271_45405, M271_28620), as in step 8 of module M00009.
(7) Succinate <=> Succinyl-CoA. Reaction R00405 (M271_12550, M271_28430, M271_12555, M271_28425), as in step 7 of module M00009.
(8) Succinyl-CoA <=> 2-Oxoglutarate. Reaction R01197 (M271_21985, M271_21990), as in the alternative to steps 4-5 of module M00009.
(9) 2-Oxoglutarate <=> Isocitrate. Reaction R00267 (M271_10810), as in step 3 of module M00009.
(10) Isocitrate <=> cis-Aconitate. Reaction R01900 (M271_14435, M271_42670), as in step 2 of module M00009.
(11) cis-Aconitate <=> Citrate. Reaction R01325 (M271_14435, M271_42670), as in step 2 of module M00009.
(12) Citrate <=> (3S)-Citryl-CoA. Reaction R01322. No gene is listed for this step.
(13) (3S)-Citryl-CoA <=> Oxaloacetate + Acetyl-CoA. Reaction R00354. No gene is listed for this step.

Cobalamin biosynthesis, anaerobic, uroporphyrinogen III => sirohydrochlorin => cobyrinate a,c-diamide (module M00924, partly present)
(1) Uroporphyrinogen III <=> Precorrin 2. Reaction R03194 (M271_10610, M271_22465), as in step 6 of module M00846.
(2) Precorrin 2 <=> Sirohydrochlorin. Reaction R03947 (M271_10610), as in step 7 of module M00846.
(3) Sirohydrochlorin <=> Cobalt-sirohydrochlorin. Sirohydrochlorin + Cobalt ion <=> Cobalt-sirohydrochlorin + 2 H+ (R05807, EC 4.99.1.3). Catalysed by sirohydrochlorin cobaltochelatase: M271_36975.
(4) Cobalt-sirohydrochlorin <=> Cobalt-factor III. Cobalt-sirohydrochlorin + S-Adenosyl-L-methionine <=> Cobalt-factor III + S-Adenosyl-L-homocysteine (R05808, EC 2.1.1.151). Catalysed by precorrin-2 C20-methyltransferase / precorrin-3B C17-methyltransferase: M271_06570.
(5) Cobalt-factor III <=> Cobalt-precorrin 4. Reaction R11580. No gene is listed for this step.
(6) Cobalt-precorrin 4 <=> Cobalt-precorrin 5A. Cobalt-precorrin 4 + S-Adenosyl-L-methionine <=> Cobalt-precorrin 5A + S-Adenosyl-L-homocysteine (R05810, EC 2.1.1.271). Catalysed by precorrin-4/cobalt-precorrin-4 C11-methyltransferase: M271_06585.
(7) Cobalt-precorrin 5A <=> Cobalt-precorrin 5B. Cobalt-precorrin 5A + H2O <=> Cobalt-precorrin 5B + Acetaldehyde (R07772, EC 3.7.1.12). Catalysed by cobalt-precorrin 5A hydrolase: M271_36980.
(8) Cobalt-precorrin 5B <=> Cobalt-precorrin 6. Cobalt-precorrin 5B + S-Adenosyl-L-methionine <=> Cobalt-precorrin 6 + S-Adenosyl-L-homocysteine (R07773, EC 2.1.1.195). Catalysed by cobalt-precorrin-5B (C1)-methyltransferase: M271_06580.
(9) Cobalt-precorrin 6 <=> Cobalt-dihydro-precorrin 6. Cobalt-precorrin 6 + NADH + H+ <=> Cobalt-dihydro-precorrin 6 + NAD+ (R05812, EC 1.3.1.106). Catalysed by precorrin-6A/cobalt-precorrin-6A reductase: M271_06575.
(10) Cobalt-dihydro-precorrin 6 <=> Cobalt-precorrin 7. Cobalt-dihydro-precorrin 6 + S-Adenosyl-L-methionine <=> Cobalt-precorrin 7 + S-Adenosyl-L-homocysteine + CO2 (R07774, EC 2.1.1.196). Catalysed by precorrin-6B C5,15-methyltransferase / cobalt-precorrin-6B C5,C15-methyltransferase: M271_10615.
(11) Cobalt-precorrin 7 <=> Cobalt-precorrin 8. Cobalt-precorrin 7 + S-Adenosyl-L-methionine <=> Cobalt-precorrin 8 + S-Adenosyl-L-homocysteine (R07775, EC 2.1.1.289). Catalysed by precorrin-6B C5,15-methyltransferase / cobalt-precorrin-6B C5,C15-methyltransferase: M271_10615.
(12) Cobalt-precorrin 8 <=> Cobyrinate (R05814, EC 5.4.99.60). Catalysed by precorrin-8X/cobalt-precorrin-8 methylmutase: cobH (M271_06565).
(13) Cobyrinate <=> Cob(II)yrinate a,c diamide. Cobyrinate + 2 L-Glutamine + 2 ATP + 2 H2O <=> Cob(II)yrinate a,c diamide + 2 L-Glutamate + 2 ADP + 2 Orthophosphate (R05815, EC 6.3.5.11). Catalysed by cobyrinic acid a,c-diamide synthase: M271_36985.

Tetrahydrofolate biosynthesis, GTP => THF (module M00126, partly present)
(1) GTP <=> Formamidopyrimidine nucleoside triphosphate. GTP + H2O <=> Formamidopyrimidine nucleoside triphosphate (R00428, EC 3.5.4.16). Catalysed by GTP cyclohydrolase IA: M271_02510, M271_27120, M271_40565.
(2) Formamidopyrimidine nucleoside triphosphate <=> 2,5-Diaminopyrimidine nucleoside triphosphate. Formamidopyrimidine nucleoside triphosphate + H2O <=> 2,5-Diaminopyrimidine nucleoside triphosphate + Formate (R05046, EC 3.5.4.16). Catalysed by GTP cyclohydrolase IA: M271_02510, M271_27120, M271_40565.
(3) 2,5-Diaminopyrimidine nucleoside triphosphate <=> 2,5-Diamino-6-(5'-triphosphoryl-3',4'-trihydroxy-2'-oxopentyl)-amino-4-oxopyrimidine (R05048, EC 3.5.4.16). Catalysed by GTP cyclohydrolase IA: M271_02510, M271_27120, M271_40565.
(4) 2,5-Diamino-6-(5'-triphosphoryl-3',4'-trihydroxy-2'-oxopentyl)-amino-4-oxopyrimidine <=> 7,8-Dihydroneopterin 3'-triphosphate. 7,8-Dihydroneopterin 3'-triphosphate + H2O <=> 2,5-Diamino-6-(5'-triphosphoryl-3',4'-trihydroxy-2'-oxopentyl)-amino-4-oxopyrimidine (R04639, EC 3.5.4.16). Catalysed by GTP cyclohydrolase IA: M271_02510, M271_27120, M271_40565.
(5) 7,8-Dihydroneopterin 3'-triphosphate <=> Dihydroneopterin phosphate. Reaction R04638. No gene is listed for this step.
(6) Dihydroneopterin phosphate <=> 7,8-Dihydroneopterin. Reaction R04621. No gene is listed for this step.
Alternative to steps 5-6: 7,8-Dihydroneopterin 3'-triphosphate <=> 7,8-Dihydroneopterin. 7,8-Dihydroneopterin 3'-triphosphate + 3 H2O <=> 7,8-Dihydroneopterin + 3 Orthophosphate (R04620, EC 3.1.3.1). Catalysed by alkaline phosphatase D: M271_07935, M271_34910, M271_36015.
(7) 7,8-Dihydroneopterin <=> 6-(Hydroxymethyl)-7,8-dihydropterin. 7,8-Dihydroneopterin <=> Glycolaldehyde + 6-(Hydroxymethyl)-7,8-dihydropterin (R03504, EC 4.1.2.25). Catalysed by 7,8-dihydroneopterin aldolase/epimerase/oxygenase: M271_27135.
(8) 6-(Hydroxymethyl)-7,8-dihydropterin <=> 6-Hydroxymethyl-7,8-dihydropterin diphosphate. ATP + 6-(Hydroxymethyl)-7,8-dihydropterin <=> AMP + 6-Hydroxymethyl-7,8-dihydropterin diphosphate (R03503, EC 2.7.6.3). Catalysed by 2-amino-4-hydroxy-6-hydroxymethyldihydropteridine diphosphokinase: M271_27130.
(9) From the product of step 7: 6-(Hydroxymethyl)-7,8-dihydropterin <=> Dihydropteroate. 6-(Hydroxymethyl)-7,8-dihydropterin + 4-Aminobenzoate <=> Dihydropteroate + H2O (R03066, EC 2.5.1.15). Catalysed by dihydropteroate synthase: M271_27145.
(10) From the product of step 8: 6-Hydroxymethyl-7,8-dihydropterin diphosphate <=> Dihydropteroate. 6-Hydroxymethyl-7,8-dihydropterin diphosphate + 4-Aminobenzoate <=> Diphosphate + Dihydropteroate (R03067, EC 2.5.1.15). Catalysed by dihydropteroate synthase: M271_27145.
(11) Dihydropteroate <=> Dihydrofolate. ATP + Dihydropteroate + L-Glutamate <=> ADP + Orthophosphate + Dihydrofolate (R02237, EC 6.3.2.12, 6.3.2.17). Catalysed by dihydrofolate synthase / folylpolyglutamate synthase: M271_32185.
(12) Dihydrofolate <=> Tetrahydrofolate. Reaction R00936 or R00939. No gene is listed for this step.

Histidine biosynthesis, PRPP => histidine (module M00026, partly present)
(1) 5-Phospho-alpha-D-ribose 1-diphosphate <=> 1-(5-Phospho-D-ribosyl)-ATP. 1-(5-Phospho-D-ribosyl)-ATP + Diphosphate <=> ATP + 5-Phospho-alpha-D-ribose 1-diphosphate (R01071, EC 2.4.2.17). Catalysed by ATP phosphoribosyltransferase: M271_09995.
(2) 1-(5-Phospho-D-ribosyl)-ATP <=> Phosphoribosyl-AMP. 1-(5-Phospho-D-ribosyl)-ATP + H2O <=> Phosphoribosyl-AMP + Diphosphate (R04035, EC 3.6.1.31). Catalysed by phosphoribosyl-ATP pyrophosphohydrolase: hisE (M271_10000).
(3) Phosphoribosyl-AMP <=> 5-(5-Phospho-D-ribosylaminoformimino)-1-(5-phosphoribosyl)-imidazole-4-carboxamide. Reaction R04037. No gene is listed for this step.
(4) 5-(5-Phospho-D-ribosylaminoformimino)-1-(5-phosphoribosyl)-imidazole-4-carboxamide <=> N-(5'-Phospho-D-1'-ribulosylformimino)-5-amino-1-(5''-phospho-D-ribosyl)-4-imidazolecarboxamide (R04640, EC 5.3.1.16). Catalysed by phosphoribosyl isomerase A: M271_36140.
(5) N-(5'-Phospho-D-1'-ribulosylformimino)-5-amino-1-(5''-phospho-D-ribosyl)-4-imidazolecarboxamide <=> D-erythro-1-(Imidazol-4-yl)glycerol 3-phosphate. N-(5'-Phospho-D-1'-ribulosylformimino)-5-amino-1-(5''-phospho-D-ribosyl)-4-imidazolecarboxamide + L-Glutamine <=> D-erythro-1-(Imidazol-4-yl)glycerol 3-phosphate + 1-(5'-Phosphoribosyl)-5-amino-4-imidazolecarboxamide + L-Glutamate (R04558, EC 4.3.2.10). Catalysed by imidazole glycerol-phosphate synthase subunit HisF: M271_36150; imidazole glycerol-phosphate synthase subunit HisH: M271_36135.
(6) D-erythro-1-(Imidazol-4-yl)glycerol 3-phosphate <=> 3-(Imidazol-4-yl)-2-oxopropyl phosphate. D-erythro-1-(Imidazol-4-yl)glycerol 3-phosphate <=> 3-(Imidazol-4-yl)-2-oxopropyl phosphate + H2O (R03457, EC 4.2.1.19). Catalysed by imidazoleglycerol-phosphate dehydratase: M271_36125.
